One subsystem of SRR9206106.asm1 (Gibbons-Lab/2021_microbiome_course_data), a genome-scale metabolic model of an organism or community that the file does not name: 199 reactions and 76 genes (part 2 of 2).
The model file names no subsystems; reactions are grouped by the subsystem or pathway that their identifiers have in BiGG, VMH, KEGG or MetaCyc, so a group may be only a fragment of its pathway.

109. Phosphatidate transport via ABC system (n-C18:1, periplasm)
   ATP [cytosol] + H2O [cytosol] + 1,2-dioctadec-11-enoyl-sn-glycerol 3-phosphate [cytosol] -> ADP [cytosol] + H+ [cytosol] + 1,2-dioctadec-11-enoyl-sn-glycerol 3-phosphate [periplasm] + Phosphate [cytosol]
   Genes: k141_103_66

110. Phosphatidylethanolamine transport via ABC system (n-C12:0, periplasm)
   ATP [cytosol] + H2O [cytosol] + Phosphatidylethanolamine (didodecanoyl, n-C12:0) [cytosol] -> ADP [cytosol] + H+ [cytosol] + Phosphatidylethanolamine (didodecanoyl, n-C12:0) [periplasm] + Phosphate [cytosol]
   Genes: k141_103_66

111. Phosphatidylethanolamine transport via ABC system (n-C14:0, periplasm)
   ATP [cytosol] + H2O [cytosol] + Phosphatidylethanolamine (ditetradecanoyl, n-C14:0) [cytosol] -> ADP [cytosol] + H+ [cytosol] + Phosphatidylethanolamine (ditetradecanoyl, n-C14:0) [periplasm] + Phosphate [cytosol]
   Genes: k141_103_66

112. Phosphatidylethanolamine transport via ABC system (n-C14:1, periplasm)
   ATP [cytosol] + H2O [cytosol] + Phosphatidylethanolamine (ditetradec-7-enoyl, n-C14:1) [cytosol] -> ADP [cytosol] + H+ [cytosol] + Phosphatidylethanolamine (ditetradec-7-enoyl, n-C14:1) [periplasm] + Phosphate [cytosol]
   Genes: k141_103_66

113. Phosphatidylethanolamine transport via ABC system (n-C16:0, periplasm)
   ATP [cytosol] + H2O [cytosol] + Phosphatidylethanolamine (dihexadecanoyl, n-C16:0) [cytosol] -> ADP [cytosol] + H+ [cytosol] + Phosphatidylethanolamine (dihexadecanoyl, n-C16:0) [periplasm] + Phosphate [cytosol]
   Genes: k141_103_66

114. Phosphatidylethanolamine transport via ABC system (n-C16:1, periplasm)
   ATP [cytosol] + H2O [cytosol] + Phosphatidylethanolamine (dihexadec-9enoyl, n-C16:1) [cytosol] -> ADP [cytosol] + H+ [cytosol] + Phosphatidylethanolamine (dihexadec-9enoyl, n-C16:1) [periplasm] + Phosphate [cytosol]
   Genes: k141_103_66

115. Phosphatidylethanolamine transport via ABC system (n-C18:0, periplasm)
   ATP [cytosol] + H2O [cytosol] + Phosphatidylethanolamine (dioctadecanoyl, n-C18:0) [cytosol] -> ADP [cytosol] + H+ [cytosol] + Phosphatidylethanolamine (dioctadecanoyl, n-C18:0) [periplasm] + Phosphate [cytosol]
   Genes: k141_103_66

116. Phosphatidylethanolamine transport via ABC system (n-C18:1, periplasm)
   ATP [cytosol] + H2O [cytosol] + Phosphatidylethanolamine (dioctadec-11-enoyl, n-C18:1) [cytosol] -> ADP [cytosol] + H+ [cytosol] + Phosphatidylethanolamine (dioctadec-11-enoyl, n-C18:1) [periplasm] + Phosphate [cytosol]
   Genes: k141_103_66

117. Phosphatidylglycerol transport via ABC system (n-C12:0, periplasm)
   ATP [cytosol] + H2O [cytosol] + Phosphatidylglycerol (didodecanoyl, n-C12:0) [cytosol] -> ADP [cytosol] + H+ [cytosol] + Phosphatidylglycerol (didodecanoyl, n-C12:0) [periplasm] + Phosphate [cytosol]
   Genes: k141_103_66

118. Phosphatidylglycerol transport via ABC system (n-C14:0, periplasm)
   ATP [cytosol] + H2O [cytosol] + Phosphatidylglycerol (ditetradecanoyl, n-C14:0) [cytosol] -> ADP [cytosol] + H+ [cytosol] + Phosphatidylglycerol (ditetradecanoyl, n-C14:0) [periplasm] + Phosphate [cytosol]
   Genes: k141_103_66

119. Phosphatidylglycerol transport via ABC system (n-C14:1, periplasm)
   ATP [cytosol] + H2O [cytosol] + Phosphatidylglycerol (ditetradec-7-enoyl, n-C14:1) [cytosol] -> ADP [cytosol] + H+ [cytosol] + Phosphatidylglycerol (ditetradec-7-enoyl, n-C14:1) [periplasm] + Phosphate [cytosol]
   Genes: k141_103_66

120. Phosphatidylglycerol transport via ABC system (n-C16:0, periplasm)
   ATP [cytosol] + H2O [cytosol] + Phosphatidylglycerol (dihexadecanoyl, n-C16:0) [cytosol] -> ADP [cytosol] + H+ [cytosol] + Phosphatidylglycerol (dihexadecanoyl, n-C16:0) [periplasm] + Phosphate [cytosol]
   Genes: k141_103_66

121. Phosphatidylglycerol transport via ABC system (n-C16:1, periplasm)
   ATP [cytosol] + H2O [cytosol] + Phosphatidylglycerol (dihexadec-9-enoyl, n-C16:1) [cytosol] -> ADP [cytosol] + H+ [cytosol] + Phosphatidylglycerol (dihexadec-9-enoyl, n-C16:1) [periplasm] + Phosphate [cytosol]
   Genes: k141_103_66

122. Phosphatidylglycerol transport via ABC system (n-C18:0, periplasm)
   ATP [cytosol] + H2O [cytosol] + Phosphatidylglycerol (dioctadecanoyl, n-C18:0) [cytosol] -> ADP [cytosol] + H+ [cytosol] + Phosphatidylglycerol (dioctadecanoyl, n-C18:0) [periplasm] + Phosphate [cytosol]
   Genes: k141_103_66

123. Phosphatidylglycerol transport via ABC system (n-C18:1, periplasm)
   ATP [cytosol] + H2O [cytosol] + Phosphatidylglycerol (dioctadec-11-enoyl, n-C18:1) [cytosol] -> ADP [cytosol] + H+ [cytosol] + Phosphatidylglycerol (dioctadec-11-enoyl, n-C18:1) [periplasm] + Phosphate [cytosol]
   Genes: k141_103_66

124. Phosphatidylglycerophosphate transport via ABC system (n-C12:0, periplasm)
   ATP [cytosol] + H2O [cytosol] + Phosphatidylglycerophosphate (didodecanoyl, n-C12:0) [cytosol] -> ADP [cytosol] + H+ [cytosol] + Phosphatidylglycerophosphate (didodecanoyl, n-C12:0) [periplasm] + Phosphate [cytosol]
   Genes: k141_103_66

125. Phosphatidylglycerophosphate transport via ABC system (n-C14:0, periplasm)
   ATP [cytosol] + H2O [cytosol] + Phosphatidylglycerophosphate (ditetradecanoyl, n-C14:0) [cytosol] -> ADP [cytosol] + H+ [cytosol] + Phosphatidylglycerophosphate (ditetradecanoyl, n-C14:0) [periplasm] + Phosphate [cytosol]
   Genes: k141_103_66

126. Phosphatidylglycerophosphate transport via ABC system (n-C14:1, periplasm)
   ATP [cytosol] + H2O [cytosol] + Phosphatidylglycerophosphate (ditetradec-7-enoyl, n-C14:1) [cytosol] -> ADP [cytosol] + H+ [cytosol] + Phosphatidylglycerophosphate (ditetradec-7-enoyl, n-C14:1) [periplasm] + Phosphate [cytosol]
   Genes: k141_103_66

127. Phosphatidylglycerophosphate transport via ABC system (n-C16:0, periplasm)
   ATP [cytosol] + H2O [cytosol] + Phosphatidylglycerophosphate (dihexadecanoyl, n-C16:0) [cytosol] -> ADP [cytosol] + H+ [cytosol] + Phosphatidylglycerophosphate (dihexadecanoyl, n-C16:0) [periplasm] + Phosphate [cytosol]
   Genes: k141_103_66

128. Phosphatidylglycerophosphate transport via ABC system (n-C18:0, periplasm)
   ATP [cytosol] + H2O [cytosol] + Phosphatidylglycerophosphate (dioctadecanoyl, n-C18:0) [cytosol] -> ADP [cytosol] + H+ [cytosol] + Phosphatidylglycerophosphate (dioctadecanoyl, n-C18:0) [periplasm] + Phosphate [cytosol]
   Genes: k141_103_66

129. Phosphatidylglycerophosphate transport via ABC system (n-C18:1, periplasm)
   ATP [cytosol] + H2O [cytosol] + Phosphatidylglycerophosphate (dioctadec-11-enoyl, n-C18:1) [cytosol] -> ADP [cytosol] + H+ [cytosol] + Phosphatidylglycerophosphate (dioctadec-11-enoyl, n-C18:1) [periplasm] + Phosphate [cytosol]
   Genes: k141_103_66

130. Phosphate transport in via three Na+ symporter (periplasm)
   3 Sodium [periplasm] + Phosphate [periplasm] -> 3 Sodium [cytosol] + Phosphate [cytosol]
   Genes: k141_40_23

131. Inorganic diphosphatase (one proton translocation) (periplasm), EC 3.6.1.1
   H2O [cytosol] + Diphosphate [cytosol] -> H+ [periplasm] + 2 Phosphate [cytosol]
   Genes: k141_28_40

132. L-Prolinylglycine (Pro-Gly) transport via ABC system (periplasm)
   ATP [cytosol] + H2O [cytosol] + L-Prolinylglycine [periplasm] -> ADP [cytosol] + H+ [cytosol] + Phosphate [cytosol] + L-Prolinylglycine [cytosol]
   Genes: k141_97_129

133. L-proline transport via ABC system (periplasm)
   ATP [cytosol] + H2O [cytosol] + L-Proline [periplasm] -> ADP [cytosol] + H+ [cytosol] + Phosphate [cytosol] + L-Proline [cytosol]
   Genes: k141_105_9 or k141_25_105 or k141_27_76 or (k141_105_10 and k141_105_9) or (k141_105_10 and k141_105_11 and k141_105_9)

134. Putrescine transport via ABC system (periplasm), EC 3.6.3.31
   ATP [cytosol] + H2O [cytosol] + Putrescine [periplasm] -> ADP [cytosol] + H+ [cytosol] + Phosphate [cytosol] + Putrescine [cytosol]
   Genes: k141_10_176 or (k141_10_174 and k141_10_176) or (k141_10_174 and k141_92_208) or (k141_10_175 and k141_10_176) or (k141_10_174 and k141_10_175 and k141_10_176) or (k141_10_174 and k141_10_175 and k141_92_208)

135. P methyltoluene passive diffusion
   P-methyltoluene [periplasm] -> P-methyltoluene [cytosol]

136. R 3 Hydroxy acid transport diffusion C120   periplasm
   3 Hydroxydodecanoic acid [periplasm] <-> 3 Hydroxydodecanoic acid [cytosol]

137. R 3 Hydroxy acid transport diffusion C121d6   periplasm
   3 Hydroxydodecanoic 6 en acid [periplasm] <-> 3 Hydroxydodecanoic 6 en acid [cytosol]

138. R 3 Hydroxy acid transport diffusion C121   periplasm
   3 Hydroxydodecanoic 5 en acid [periplasm] <-> 3 Hydroxydodecanoic 5 en acid [cytosol]

139. R 3 Hydroxy acid transport diffusion C142   periplasm
   3 hydroxy 5Z 8Z tetradecedienic acid [periplasm] <-> 3 hydroxy 5Z 8Z tetradecedienic acid [cytosol]

140. R 3 Hydroxy acid transport diffusion C160   periplasm
   3 Hydroxyhexadecanoic acid [periplasm] <-> 3 Hydroxyhexadecanoic acid [cytosol]

141. R 3 Hydroxy acid transport diffusion C50   periplasm
   3 Hydroxypentanoic acid [periplasm] <-> 3 Hydroxypentanoic acid [cytosol]

142. R 3 Hydroxy acid transport diffusion C70   periplasm
   3 hydroxyheptanoic acid [periplasm] <-> 3 hydroxyheptanoic acid [cytosol]

143. R 3 Hydroxy acid transport diffusion C80   periplasm
   3 hydroxyoctanoic acid [periplasm] <-> 3 hydroxyoctanoic acid [cytosol]

144. R 3 Hydroxy acid transport diffusion C90   periplasm
   3 hydroxynonanoic acid [periplasm] <-> 3 hydroxynonanoic acid [cytosol]

145. R 3 Hydroxyphenyl acid transport diffusion C40   periplasm
   3 Hydroxyphenylbutanoic acid [periplasm] <-> 3 Hydroxyphenylbutanoic acid [cytosol]

146. R 3 Hydroxyphenyl acid transport diffusion C80   periplasm
   3 Hydroxy 8 phenyloctanoic acid [periplasm] <-> 3 Hydroxy 8 phenyloctanoic acid [cytosol]

147. R 3 Hydroxyacetylthio acid transport diffusion C40   periplasm
   3 Hydroxy 4 acetylthiobutanoic acid [periplasm] <-> 3 Hydroxy 4 acetylthiobutanoic acid [cytosol]

148. R 3 Hydroxyacetylthio acid transport diffusion C60   periplasm
   3 Hydroxy 6acetylthiohexanoic acid [periplasm] <-> 3 Hydroxy 6acetylthiohexanoic acid [cytosol]

149. D-ribose transport via ABC system (periplasm), EC 3.6.3.17
   ATP [cytosol] + H2O [cytosol] + D-Ribose [periplasm] -> ADP [cytosol] + H+ [cytosol] + Phosphate [cytosol] + D-Ribose [cytosol]
   Genes: k141_10_84 or k141_85_138 or (k141_105_7 and k141_10_84)

150. Salmochelin S4 transport via ABC system periplasm
   ATP [cytosol] + H2O [cytosol] + Salmochelin-S4 [cytosol] -> ADP [cytosol] + H+ [cytosol] + Phosphate [cytosol] + Salmochelin-S4 [periplasm]
   Genes: k141_79_37 or k141_79_38

151. Sulfite transport via ABC system (periplasm)
   ATP [cytosol] + H2O [cytosol] + Sulfite [periplasm] -> ADP [cytosol] + H+ [cytosol] + Phosphate [cytosol] + Sulfite [cytosol]
   Genes: k141_19_59 or k141_96_31

152. Sulfate transport via sodium symport
   Sodium [periplasm] + Sulfate [periplasm] -> Sodium [cytosol] + Sulfate [cytosol]
   Genes: k141_92_168

153. D-tartrate transport via proton symport (3 H) (periplasm)
   3 H+ [periplasm] + D-tartrate [periplasm] -> 3 H+ [cytosol] + D-tartrate [cytosol]
   Genes: k141_46_80

154. Thymidine transport in via proton symport (periplasm)
   H+ [periplasm] + Thymidine [periplasm] -> H+ [cytosol] + Thymidine [cytosol]
   Genes: k141_107_70

155. L-threonine transport via ABC system (periplasm)
   ATP [cytosol] + H2O [cytosol] + L-Threonine [periplasm] -> ADP [cytosol] + H+ [cytosol] + Phosphate [cytosol] + L-Threonine [cytosol]
   Genes: k141_96_29 or (k141_101_3 and k141_96_29) or (k141_10_84 and k141_96_29)

156. Thymine transport out via proton antiport (periplasm)
   H+ [periplasm] + Thymine [cytosol] -> H+ [cytosol] + Thymine [periplasm]

157. Trinitrotoluene transport via diffusion  periplasm to cytosol  irreversible
   2 4 6 Trinitrotoluene [periplasm] -> 2 4 6 Trinitrotoluene [cytosol]

158. Toluene transport in via proton symport
   H+ [periplasm] + Toluene [periplasm] -> H+ [cytosol] + Toluene [cytosol]

159. Trehalose transport via PEP:Pyr PTS (periplasm), EC 2.7.1.69
   Phosphoenolpyruvate [cytosol] + Trehalose [periplasm] -> Pyruvate [cytosol] + Alpha,alpha'-Trehalose 6-phosphate [cytosol]
   Genes: k141_10_14

160. Tetracycline transport
   H+ [periplasm] + Tetracycline [periplasm] -> H+ [cytosol] + Tetracycline [cytosol]

161. Uracil transport in via proton symport (periplasm)
   H+ [periplasm] + Uracil [periplasm] -> H+ [cytosol] + Uracil [cytosol]
   Genes: k141_85_269 or k141_97_320

162. Urea transport via facilitate diffusion (periplasm)
   Urea [periplasm] <-> Urea [cytosol]

163. Uridine transport in via proton symport (periplasm)
   H+ [periplasm] + Uridine [periplasm] -> H+ [cytosol] + Uridine [cytosol]
   Genes: k141_107_70

164. L-valine transport via ABC system (periplasm)
   ATP [cytosol] + H2O [cytosol] + L-Valine [periplasm] -> ADP [cytosol] + H+ [cytosol] + Phosphate [cytosol] + L-Valine [cytosol]
   Genes: k141_27_76 or k141_96_29 or (k141_101_3 and k141_96_29) or (k141_10_84 and k141_96_29) or (k141_25_105 and k141_96_29)

165. Xanthine transport in via proton symport (periplasm)
   H+ [periplasm] + Xanthine [periplasm] -> H+ [cytosol] + Xanthine [cytosol]
   Genes: k141_85_269 or k141_97_320

166. Xanthosine transport via proton symport (periplasm)
   H+ [periplasm] + Xanthosine [periplasm] -> H+ [cytosol] + Xanthosine [cytosol]
   Genes: k141_107_70

167. D-xylose transport in via proton symport (periplasm)
   H+ [periplasm] + D-Xylose [periplasm] -> H+ [cytosol] + D-Xylose [cytosol]
   Genes: k141_69_45 or k141_95_4 or k141_97_210

168. 4-hydroxybenzoate transport out via antiporter
   4-Hydroxybenzoate [cytosol] + H+ [periplasm] -> 4-Hydroxybenzoate [periplasm] + H+ [cytosol]

169. UHBZ1t LPAREN pp RPAREN
   4-Hydroxybenzoate [periplasm] + H+ [periplasm] -> 4-Hydroxybenzoate [cytosol] + H+ [cytosol]
   Genes: k141_72_8

170. Autoinducer-2 ABC transporter
   ATP [cytosol] + H2O [cytosol] + (2R,4S)-2-methyl-2,3,3,4-tetrahydroxytetrahydrofuran [periplasm] -> ADP [cytosol] + H+ [cytosol] + (2R,4S)-2-methyl-2,3,3,4-tetrahydroxytetrahydrofuran [cytosol] + Phosphate [cytosol]
   Genes: k141_10_84

171. Quorum signal AI-2 exporter
   (2R,4S)-2-methyl-2,3,3,4-tetrahydroxytetrahydrofuran [cytosol] -> (2R,4S)-2-methyl-2,3,3,4-tetrahydroxytetrahydrofuran [periplasm]

172. L-arabinose transport via proton symport (periplasm)
   L-Arabinose [periplasm] + H+ [periplasm] -> L-Arabinose [cytosol] + H+ [cytosol]
   Genes: k141_95_4

173. L-arabinose transport via proton antiport (periplasm)
   L-Arabinose [cytosol] + H+ [periplasm] -> L-Arabinose [periplasm] + H+ [cytosol]

174. Cadmium (Cd+2) transport out via proton antiport (periplasm)
   Cadmium [cytosol] + H+ [periplasm] + Potassium [periplasm] -> Cadmium [periplasm] + H+ [cytosol] + Potassium [cytosol]
   Genes: (k141_59_13 and k141_59_14) or (k141_85_285 and k141_85_287) or (k141_44_33 and k141_59_13 and k141_59_14) or (k141_44_33 and k141_85_285 and k141_85_287)

175. Ammonium transport out via K+ antiport (periplasm)
   Potassium [cytosol] + Ammonium [periplasm] -> Potassium [periplasm] + Ammonium [cytosol]
   Genes: k141_10_104

176. Cobalt transport out via proton antiporter (periplasm)
   Co2+ [cytosol] + H+ [periplasm] + Potassium [periplasm] -> Co2+ [periplasm] + H+ [cytosol] + Potassium [cytosol]
   Genes: (k141_59_13 and k141_59_14) or (k141_85_285 and k141_85_287) or (k141_44_33 and k141_59_13 and k141_59_14) or (k141_44_33 and k141_85_285 and k141_85_287)

177. Iron(II) transport out via antiport (periplasm)
   Fe2+ [cytosol] + H+ [periplasm] + Potassium [periplasm] -> Fe2+ [periplasm] + H+ [cytosol] + Potassium [cytosol]
   Genes: (k141_59_13 and k141_59_14) or (k141_85_285 and k141_85_287) or (k141_44_33 and k141_59_13 and k141_59_14) or (k141_44_33 and k141_85_285 and k141_85_287)

178. Iron (II) transport via ABC system (GTP) (periplasm)
   Fe2+ [periplasm] + GTP [cytosol] + H2O [cytosol] -> Fe2+ [cytosol] + GDP [cytosol] + H+ [cytosol] + Phosphate [cytosol]
   Genes: k141_92_131

179. H+/K+ gastric/non-gastric P-ATPase and ABC ATPase (periplasm), EC 3.6.3.10, 3.6.3.12
   ATP [cytosol] + H2O [cytosol] + Potassium [periplasm] -> ADP [cytosol] + H+ [periplasm] + Potassium [cytosol] + Phosphate [cytosol]
   Genes: k141_27_55 and k141_27_56 and k141_27_57

180. Nickel transport out via antiport (periplasm)
   H+ [periplasm] + Potassium [periplasm] + Nickel [cytosol] -> H+ [cytosol] + Potassium [cytosol] + Nickel [periplasm]
   Genes: (k141_59_13 and k141_59_14) or (k141_85_285 and k141_85_287) or (k141_44_33 and k141_59_13 and k141_59_14) or (k141_44_33 and k141_85_285 and k141_85_287)

181. Zinc transport out via antiport (periplasm)
   H+ [periplasm] + Potassium [periplasm] + Zinc [cytosol] -> H+ [cytosol] + Potassium [cytosol] + Zinc [periplasm]
   Genes: (k141_59_13 and k141_59_14) or (k141_85_285 and k141_85_287) or (k141_44_33 and k141_59_13 and k141_59_14) or (k141_44_33 and k141_85_285 and k141_85_287)

182. Chromate transport via ABC system (periplasm)
   ATP [cytosol] + Chromate [periplasm] + H2O [cytosol] -> ADP [cytosol] + Chromate [cytosol] + H+ [cytosol] + Phosphate [cytosol]
   Genes: k141_19_59 or k141_96_31

183. Chromate transport out via proton antiport (cytoplasm to periplasm)
   Chromate [cytosol] + H+ [periplasm] -> Chromate [periplasm] + H+ [cytosol]
   Genes: k141_105_24

184. L-cysteine export via ABC system (cytoplasm to periplasm), EC 3.6.3.21
   ATP [cytosol] + L-Cysteine [cytosol] + H2O [cytosol] -> ADP [cytosol] + L-Cysteine [periplasm] + H+ [cytosol] + Phosphate [cytosol]
   Genes: (k141_103_66 and k141_19_144) or (k141_19_144 and k141_97_129) or (k141_79_37 and k141_97_129)

185. L-cysteine uptake via ABC system (periplasm), EC 3.6.3.21
   ATP [cytosol] + L-Cysteine [periplasm] + H2O [cytosol] -> ADP [cytosol] + L-Cysteine [cytosol] + H+ [cytosol] + Phosphate [cytosol]
   Genes: k141_28_29 or k141_96_31

186. Glycine betaine transport via ABC system (periplasm)
   ATP [cytosol] + Glycine betaine [periplasm] + H2O [cytosol] -> ADP [cytosol] + Glycine betaine [cytosol] + H+ [cytosol] + Phosphate [cytosol]
   Genes: k141_105_9 or (k141_105_10 and k141_105_9) or (k141_105_10 and k141_105_11 and k141_105_9)

187. Glycine betaine transport via proton antiport (periplasm)
   Glycine betaine [cytosol] + H+ [periplasm] -> Glycine betaine [periplasm] + H+ [cytosol]

188. Glycine transport in via sodium symport (periplasm)
   Glycine [periplasm] + Sodium [periplasm] -> Glycine [cytosol] + Sodium [cytosol]
   Genes: k141_85_272

189. Glycine transport via facillitated diffusion
   Glycine [cytosol] <-> Glycine [periplasm]

190. Glutathione export via ABC system (cytoplasm to periplasm)
   ATP [cytosol] + Reduced glutathione [cytosol] + H2O [cytosol] -> ADP [cytosol] + Reduced glutathione [periplasm] + H+ [cytosol] + Phosphate [cytosol]
   Genes: k141_79_37 or (k141_103_66 and k141_19_144) or (k141_19_144 and k141_97_129) or (k141_79_37 and k141_97_129)

191. Reduced glutathione via ABC system (periplasm)
   ATP [cytosol] + Reduced glutathione [periplasm] + H2O [cytosol] -> ADP [cytosol] + Reduced glutathione [cytosol] + H+ [cytosol] + Phosphate [cytosol]
   Genes: k141_105_86

192. L-lysine transport via ABC system (periplasm), EC 3.6.3.21
   ATP [cytosol] + H2O [cytosol] + L-Lysine [periplasm] -> ADP [cytosol] + H+ [cytosol] + L-Lysine [cytosol] + Phosphate [cytosol]
   Genes: k141_27_76 or k141_28_29 or k141_96_31

193. L-lysine transport out via proton antiport (cytoplasm to periplasm)
   H+ [periplasm] + L-Lysine [cytosol] -> H+ [cytosol] + L-Lysine [periplasm]
   Genes: k141_85_4

194. Manganese transport in via permease (no H+)
   Manganese [cytosol] -> Manganese [periplasm]
   Genes: k141_113_14

195. Manganese (Mn+2) transport in via proton symport (periplasm)
   H+ [periplasm] + Manganese [periplasm] -> H+ [cytosol] + Manganese [cytosol]
   Genes: k141_10_29 or (k141_101_3 and k141_39_60)

196. Protoheme transport via ABC system  periplasm to cytosol
   ATP [cytosol] + H2O [cytosol] + Protoheme [periplasm] -> ADP [cytosol] + H+ [cytosol] + Protoheme [cytosol] + Phosphate [cytosol]
   Genes: k141_19_7 and k141_92_25

197. Protoheme transport via ABC system (periplasm), EC 3.6.3.41
   ATP [cytosol] + H2O [cytosol] + Protoheme [cytosol] -> ADP [cytosol] + H+ [cytosol] + Protoheme [periplasm] + Phosphate [cytosol]
   Genes: k141_105_86 or k141_92_208

198. Spermidine transport via ABC system (periplasm), EC 3.6.3.31
   ATP [cytosol] + H2O [cytosol] + Spermidine [periplasm] -> ADP [cytosol] + H+ [cytosol] + Phosphate [cytosol] + Spermidine [cytosol]
   Genes: k141_10_176 or (k141_10_174 and k141_10_176) or (k141_10_175 and k141_10_176) or (k141_10_174 and k141_10_175 and k141_10_176)

199. Spermidine transport out via proton antiport (periplasm)
   H+ [periplasm] + Spermidine [cytosol] -> H+ [cytosol] + Spermidine [periplasm]

Subsystem: Transport, Inner Membrane